Aminosugar metabolism in Bacteroides vulgatus ERR2230150
Subsystem of AGORA2 Bacteroides vulgatus ERR2230150, a genome-scale metabolic model of Bacteroides vulgatus ERR2230150, version 2.01. It holds 17 reactions and 35 genes.

- N-acetyl-D-glucosamine 6-phosphate(2-) + Water -> Acetate + D-Glucosamine 6-phosphate in the cytosol. N-Acetylglucosamine-6-Phosphate Deacetylase (EC 3.5.1.25), encoded by ERR2230150.contigs.RAST.CDS.3700 or ERR2230150.contigs.RAST.CDS.202.
- D-Glucosamine 6-phosphate + Water -> D-Fructose 6-phosphate + Ammonium in the cytosol. Glucosamine-6-Phosphate Deaminase (EC 3.5.99.6), encoded by ERR2230150.contigs.RAST.CDS.3732 or ERR2230150.contigs.RAST.CDS.3733 or ERR2230150.contigs.RAST.CDS.3351.
- D-Fructose 6-phosphate + L-glutamine -> D-Glucosamine 6-phosphate + L-glutamate in the cytosol. Glutamine-Fructose-6-Phosphate Transaminase (EC 2.6.1.16), encoded by ERR2230150.contigs.RAST.CDS.890.
- N,N-diacetylchitobiose + Water <-> 2 N-acetyl-D-glucosamine in the cytosol. Hexosaminidase (EC 3.2.1.52), encoded by ERR2230150.contigs.RAST.CDS.3697 or ERR2230150.contigs.RAST.CDS.3815 or ERR2230150.contigs.RAST.CDS.3291 or ERR2230150.contigs.RAST.CDS.546 or ERR2230150.contigs.RAST.CDS.3235 or ERR2230150.contigs.RAST.CDS.757 or ERR2230150.contigs.RAST.CDS.826 or ERR2230150.contigs.RAST.CDS.3695 or ERR2230150.contigs.RAST.CDS.792 or ERR2230150.contigs.RAST.CDS.3339 or ERR2230150.contigs.RAST.CDS.2775 or ERR2230150.contigs.RAST.CDS.3691.
- N-acetyl-D-glucosamine <-> N-acetyl-D-mannosamine in the cytosol. N-Acetylglucosamine 2-Epimerase (EC 5.1.3.8), encoded by ERR2230150.contigs.RAST.CDS.3735.
- N-acetyl-D-mannosamine + Water + Phosphoenolpyruvate -> N-acetylneuraminate + hydrogenphosphate in the cytosol. N-acetylneuraminate synthase (EC 2.5.1.56, 4.1.3.19), encoded by ERR2230150.contigs.RAST.CDS.4217.
- N-acetylneuraminate -> N-acetyl-D-mannosamine + Pyruvate in the cytosol. N-Acetylneuraminate lyase (EC 4.1.3.3), encoded by ERR2230150.contigs.RAST.CDS.3736.
- Water + UDP-N-acetyl-alpha-D-glucosamine(2-) <-> N-acetyl-D-mannosamine + proton + UDP in the cytosol. UDP-N-acetyl-D-glucosamine 2-epimerase (Hydrolysis) (EC 3.2.1.183, 5.1.3.14, 5.1.3.7), encoded by ERR2230150.contigs.RAST.CDS.3908 or ERR2230150.contigs.RAST.CDS.4216.
- N-acetylneuraminate + CTP -> CMP-N-acetyl-beta-neuraminate(2-) + Diphosphate in the cytosol. CMP Sialic Acid Synthase (EC 2.7.7.43), encoded by ERR2230150.contigs.RAST.CDS.4215.
- ATP + D-Glucosamine -> ADP + D-Glucosamine 6-phosphate + proton in the cytosol. Hexokinase (D-Glucosamine:ATP) (EC 2.7.1.1, 2.7.1.8), no gene assigned.
- N-Acetyl-D-glucosamine 1-phosphate + proton + UTP -> Diphosphate + UDP-N-acetyl-alpha-D-glucosamine(2-) in the cytosol. UDP-N-Acetylglucosamine Diphosphorylase (EC 2.7.7.23), no gene assigned.
- UDP-N-acetyl-alpha-D-glucosamine(2-) <-> UDP-N-acetyl-D-mannosamine in the cytosol. UDP-N-acetylglucosamine 2-epimerase (EC 5.1.3.14), encoded by ERR2230150.contigs.RAST.CDS.4216 or ERR2230150.contigs.RAST.CDS.3908.
- UDP-N-acetyl-D-mannosamine + Undecaprenyl diphospho N-acetyl-glucosamine <-> N-Acetyl-beta-D-mannosaminyl-1,4-N-acetyl-D- glucosaminyldiphosphoundecaprenol + proton + UDP in the cytosol. beta-1,4-N-acetylmannosaminyltransferase (EC 2.4.1.187), encoded by ERR2230150.contigs.RAST.CDS.521 or ERR2230150.contigs.RAST.CDS.4672 or ERR2230150.contigs.RAST.CDS.3924.
- UDP-N-acetyl-alpha-D-glucosamine(2-) <-> UDP-N-acetyl-D-galactosamine(2-) in the cytosol. UDP-N-Acetylglucosamine 4-Epimerase (EC 5.1.3.7), encoded by ERR2230150.contigs.RAST.CDS.1369 or ERR2230150.contigs.RAST.CDS.4195 or ERR2230150.contigs.RAST.CDS.522 or ERR2230150.contigs.RAST.CDS.169.
- (R)-3-Hydroxytetradecanoyl-[acyl-carrier protein] + UDP-N-acetyl-alpha-D-glucosamine(2-) <-> acyl carrier protein + UDP-3-O-(3-hydroxytetradecanoyl)-N-acetylglucosamine in the cytosol. UDP-N-acetylglucosamine acyltransferase (EC 2.3.1.129), encoded by ERR2230150.contigs.RAST.CDS.3280 or ERR2230150.contigs.RAST.CDS.619.
- Phosphoenolpyruvate + UDP-N-acetyl-alpha-D-glucosamine(2-) <-> hydrogenphosphate + UDP-N-acetyl-3-O-(1-carboxyvinyl)-D-glucosamine in the cytosol. UDP-N-acetylglucosamine 1-carboxyvinyltransferase (EC 2.5.1.7), encoded by ERR2230150.contigs.RAST.CDS.4809.
- UDP-D-galactose(2-) -> UDP-D-galacto-1,4-furanose in the cytosol. UDPgalactopyranose mutase (EC 5.4.99.9), encoded by ERR2230150.contigs.RAST.CDS.4349.